One subsystem of Smeli (uditakankananonononono/mega27-02-virtual-cell), a genome-scale metabolic model of Sinorhizobium meliloti 1021: 4 reactions and 3 genes.
The model file names no subsystems; reactions are grouped by the subsystem or pathway that their identifiers have in BiGG, VMH, KEGG or MetaCyc, so a group may be only a fragment of its pathway.

reaction | equation | compartment | EC | gene rule | PMID
Dihydrodipicolinate reductase (NADH) reversible | 2,3-Dihydrodipicolinate + H+ + NADH => NAD+ + 2,3,4,5-Tetrahydrodipicolinate | cytosol | 1.3.1.26 | SMc02837 | -
L-2,3,4,5-tetrahydrodipicolinate N2-acetyltransferase | Acetyl-CoA + H2O + 2,3,4,5-Tetrahydrodipicolinate <=> CoA + N-Acetyl-L-2-amino-6-oxopimelate | cytosol | 2.3.1.-, 2.3.1.89 | - | -
E N-acetyl-L,L-diaminopimelate aminotransferase | L-Glutamate + N-Acetyl-L-2-amino-6-oxopimelate <=> 2-Oxoglutarate + N6-Acetyl-LL-2,6-diaminoheptanedioate | cytosol | 2.6.1.- | SMc02138 | -
N-acetyl-L,L-diaminopimelate deacetylase | H2O + N6-Acetyl-LL-2,6-diaminoheptanedioate <=> LL-2,6-Diaminoheptanedioate + Acetate | cytosol | 3.5.1.47 | SMc00682 | -

Subsystem: Lysine biosynthesis